Lipopolysaccharide biosynthesis in Leptotrichia trevisanii
Subsystem of 109328.8 (emmamglass/ProbioticsAndWomensHealth), a genome-scale metabolic model of Leptotrichia trevisanii. It holds 17 reactions and 22 genes.
The model file names no subsystems; reactions are grouped by the subsystem or pathway that their identifiers have in BiGG, VMH, KEGG or MetaCyc, so a group may be only a fragment of its pathway.
Identifiers like bacc:BRDCF_p905 are KEGG genes, often of other species, which seem to stand in for this genome's matching genes.

1. Udp-2,3-Bis(3-Hydroxytetradecanoyl)Glucosamine:2,3-Bis-(3-Hydroxytetradecanoyl)-Alpha-D-Glucosaminyl-1-Phosphate 2,3-Bis(3-Hydroxytetradecanoyl)-Glucosaminyltransferase, EC 2.4.1.182
   UDP-2,3-bis(3-hydroxytetradecanoyl)glucosamine + Lipid X ⇌ Lipid A disaccharide + UDP  (cytosol)
   Genes: bacc:BRDCF_p905 or hmc:HYPMC_2860 or lte:JMUB4039_1281

2. Lipid-A 4'-Kinase, EC 2.7.1.130
   ATP + Lipid A disaccharide ⇌ ADP + H+ + Lipid IV(A)  (cytosol)
   Genes: lte:JMUB4039_0189

3. Cmp-3-Deoxy-D-Manno-Oct-2-Ulosonate:Lipid Iva 3-Deoxy-D-Manno-Oct-2-Ulosonate Transferase, EC 2.4.99.12
   Lipid IV(A) + CMP-KDO ⇌ KDO-lipid IV(A) + CMP + H+  (cytosol)
   Genes: lsz:JCM16776_0666 or hhl:Halha_2401 or hni:W911_10755 or hor:Hore_18890

4. Cmp-3-Deoxy-D-Manno-Oct-2-Ulosonate:(Kdo)-Lipid Iva 3-Deoxy-D-Manno-Oct-2-Ulosonate Transferase, EC 2.4.99.13
   CMP-KDO + KDO-lipid IV(A) ⇌ kdo2-lipid iva + CMP + H+  (cytosol)
   Genes: lsz:JCM16776_0666 or hhl:Halha_2401 or hni:W911_10755 or hor:Hore_18890

5. LAUROYLACYLTRAN-RXN, EC 2.3.1.-, 2.3.1.241
   kdo2-lipid iva + Dodecanoyl-ACP ⇌ Lauroyl-KDO2-lipid IV(A) + ACP  (cytosol)
   Genes: lhf:JCM16775_0017 or lte:JMUB4039_1655

6. (3R)-3-Hydroxymyristoyl-[Acyl-Carrier Protein]:Udp-3-O-[(3R)-3-Hydroxymyristoyl]-Alpha-D-Glucosamine N-Acetyltransferase, EC 2.3.1.191
   UDP-2,3-bis(3-hydroxytetradecanoyl)glucosamine + ACP ⇌ UDP-3-O-(beta-hydroxymyristoyl)-D-glucosamine + HMA  (cytosol)
   Genes: lte:JMUB4039_0617

7. LpxC deacetylase, EC 3.5.1.108
   UDP-3-O-(beta-hydroxymyristoyl)-N-acetylglucosamine + H2O ⇌ Acetate + UDP-3-O-(beta-hydroxymyristoyl)-D-glucosamine  (cytosol)
   Genes: lte:JMUB4039_1277

8. (R)-3-Hydroxytetradecanoly-[Acyl-Carrier-Protein]:Udp-N-Acetyl-Glucosamine 3-O-(3-Hydroxytetradecanoyl)Transferase, EC 2.3.1.129
   UDP-N-acetylglucosamine + H+ + HMA ⇌ UDP-3-O-(beta-hydroxymyristoyl)-N-acetylglucosamine + ACP  (cytosol)
   Genes: lte:JMUB4039_1279

9. sedoheptulose 7-phosphate isomerase, EC 5.3.1.28
   Sedoheptulose7-phosphate ⇌ D-Glycero-D-manno-heptose7-phosphate  (cytosol)
   Genes: lte:JMUB4039_0858

10. D-glycero-D-manno-heptose 7-phosphate kinase, EC 2.7.1.167
   ATP + D-Glycero-D-manno-heptose7-phosphate ⇌ D-Glycero-D-manno-heptose1-7-bisphosphate + ADP + H+  (cytosol)
   Genes: lte:JMUB4039_1730

11. D-Glycero-Beta-D-Manno-Heptose 1,7-Bisphosphate 7-Phosphohydrolase, EC 3.1.3.82
   H2O + D-Glycero-D-manno-heptose1-7-bisphosphate ⇌ Phosphate + D-Glycero-D-manno-heptose1-phosphate  (cytosol)
   Genes: lte:JMUB4039_0044

12. D-glycero-D-manno-hepose 1-phosphate adenyltransferase, EC 2.7.7.70
   D-Glycero-D-manno-heptose1-phosphate + ATP → ADP-D-glycero-D-manno-heptose + PPi  (cytosol)
   Genes: lte:JMUB4039_1730 or lte:JMUB4039_2225

13. D-glycero-alpha-D-manno-heptose 7-phosphate aldose-ketose-isomerase, EC 5.3.1.28
   Sedoheptulose7-phosphate ⇌ (5R)-5-[(1R)-1-hydroxy-2-(phosphonatooxy)ethyl]-alpha-D-lyxopyranose  (cytosol)
   Genes: lte:JMUB4039_0858

14. D-Glycero-Alpha-D-Manno-Heptose 1,7-Bisphosphate 7-Phosphohydrolase, EC 3.1.3.83
   (5R)-5-[(1R)-1-hydroxy-2-(phosphonatooxy)ethyl]-1-O-phosphonato-alpha-D-lyxopyranose + H2O ⇌ 1-O-phosphonato-D-glycero-alpha-D-manno-heptopyranose + Phosphate  (cytosol)
   Genes: lte:JMUB4039_0044

15. 2-Dehydro-3-deoxy-D-octonate-8-phosphate, EC 2.5.1.55, 4.1.2.16
   H2O + Phosphoenolpyruvate + D-Arabinose5-phosphate → Phosphate + 3-Deoxy-D-manno-octulosonate8-phosphate  (cytosol)
   Genes: lte:JMUB4039_0669

16. 3-Deoxy-Manno-Octulosonate-8-Phosphatase, EC 3.1.3.45
   3-Deoxy-D-manno-octulosonate8-phosphate + H2O → KDO + Phosphate  (cytosol)
   Genes: lhf:JCM16775_0080 or era:ERE_05920

17. CTP:3-deoxy-D-manno-octulosonate cytidylyltransferase, EC 2.7.7.38
   CTP + KDO → CMP-KDO + PPi + H+  (cytosol)
   Genes: lyj:FKV23_08795 or lte:JMUB4039_0412